One subsystem of Deinococcus_radiodurans_R1_SEED_model (yw595/SEED), a genome-scale metabolic model of Deinococcus radiodurans R1 = ATCC 13939 = DSM 20539: 7 reactions and 7 genes.

- ATP + H2CO3 + Dimethylacryloyl-CoA <-> ADP + Phosphate + H+ + 3-Methylglutaconyl-CoA in the cytosol. 3-Methylcrotonoyl-CoA:carbon-dioxide ligase (ADP-forming) (EC 6.4.1.4), encoded by peg.1724.
- 2-Oxoglutarate + L-Leucine <-> L-Glutamate + 4MOP in the cytosol. L-Leucine:2-oxoglutarate aminotransferase (EC 2.6.1.6), encoded by peg.1808.
- TPP + H+ + 4MOP -> CO2 + 3-Methyl-1-hydroxybutyl-TPP in the cytosol. rxn07432 (EC 1.2.4.4), encoded by peg.214 and peg.215.
- Lipoamide + 3-Methyl-1-hydroxybutyl-TPP <-> TPP + S-(3-Methylbutanoyl)-dihydrolipoamide-E in the cytosol. rxn07433 (EC 1.2.4.4), encoded by peg.214 and peg.215.
- Dihydrolipoamide + Isovaleryl-CoA <-> CoA + S-(3-Methylbutanoyl)-dihydrolipoamide-E in the cytosol. 3-methylbutanoyl-CoA:enzyme N6-(dihydrolipoyl)lysine (EC 2.3.1.168), encoded by peg.217.
- HMG-CoA <-> Acetyl-CoA + Acetoacetate in the cytosol. (S)-3-Hydroxy-3-methylglutaryl-CoA acetoacetate-lyase (EC 4.1.3.4), encoded by peg.1423.
- Succinyl-CoA + Acetoacetate <-> Succinate + Acetoacetyl-CoA in the cytosol. Succinyl-CoA:3-oxo-acid CoA-transferase (EC 2.8.3.5), encoded by peg.2867.

Subsystem: Leucine Degradation and HMG-CoA Metabolism